Base excision repair - Neisseria meningitidis M01-240149 (serogroup B)
KEGG pathway nmm03410
Organism: Neisseria meningitidis M01-240149 (serogroup B) (Prokaryotes > Bacteria > Betaproteobacteria > Neisseria)
Genes are placed on KEGG's reference pathway by orthology. The organism may not use every step.
Class: Genetic Information Processing > Replication and repair

Genes
  nth (NMBM01240149_1570): endonuclease III [K10773; EC 3.2.2.-, 4.2.99.18]
  ung (NMBM01240149_0953): uracil-DNA glycosylase [K03648; EC 3.2.2.27]
  mutY (NMBM01240149_0759): A/G-specific adenine glycosylase [K03575; EC 3.2.2.31]
  mutM (NMBM01240149_0858): formamidopyrimidine-DNA glycosylase [K10563; EC 3.2.2.23, 4.2.99.18]
  NMBM01240149_0316: putative uracil-DNA glycosylase, family 4 [K21929; EC 3.2.2.27]
  NMBM01240149_1690: exodeoxyribonuclease III [K01142; EC 3.1.11.2]
  NMBM01240149_0098: exodeoxyribonuclease III [K01142; EC 3.1.11.2]
  NMBM01240149_0204: DNA polymerase I [K02335; EC 2.7.7.7]
  recJ (NMBM01240149_1254): single-stranded-DNA-specific exonuclease RecJ [K07462; EC 3.1.-.-]
  ligA (NMBM01240149_1427): DNA ligase, NAD-dependent [K01972; EC 6.5.1.2]
